A KEGG organism pathway
Organism: Rathayibacter festucae (Prokaryotes > Bacteria > Actinomycetota > Rathayibacter) (part 3 of 6)
Derived from the reference map by orthology, which does not show that the pathway is active here.

## Reaction sequence 45 (genes listed for only part of it)
(7) Coproporphyrinogen III <=> Coproporphyrin III. Coproporphyrinogen III + 3 Oxygen <=> Coproporphyrin III + 3 Hydrogen peroxide (R04178, EC 1.3.3.15). Catalysed by protoporphyrinogen/coproporphyrinogen III oxidase: hemG.
(8) Coproporphyrin III <=> Fe-coproporphyrin III. Fe-coproporphyrin III + 2 H+ <=> Coproporphyrin III + Fe2+ (R11329, EC 4.99.1.9). Catalysed by protoporphyrin/coproporphyrin ferrochelatase: C1I64_19710.
(9) Fe-coproporphyrin III <=> Heme. Reaction R11522. No gene is listed for this step.

## Reaction sequence 46 (genes listed for only part of it)
(1) Chorismate <=> Isochorismate (R01717, EC 5.4.4.2). Catalysed by menaquinone-specific isochorismate synthase: C1I64_12410.
(2) Isochorismate <=> 2-Succinyl-5-enolpyruvyl-6-hydroxy-3-cyclohexene-1-carboxylate. Isochorismate + 2-Oxoglutarate <=> 2-Succinyl-5-enolpyruvyl-6-hydroxy-3-cyclohexene-1-carboxylate + CO2 (R08165, EC 2.2.1.9). Catalysed by 2-succinyl-5-enolpyruvyl-6-hydroxy-3-cyclohexene-1-carboxylate synthase: menD (C1I64_12415).
(3) 2-Succinyl-5-enolpyruvyl-6-hydroxy-3-cyclohexene-1-carboxylate <=> (1R,6R)-6-Hydroxy-2-succinylcyclohexa-2,4-diene-1-carboxylate. Reaction R08166. No gene is listed for this step.
(4) (1R,6R)-6-Hydroxy-2-succinylcyclohexa-2,4-diene-1-carboxylate <=> 2-Succinylbenzoate. 2-Succinylbenzoate + H2O <=> (1R,6R)-6-Hydroxy-2-succinylcyclohexa-2,4-diene-1-carboxylate (R04031, EC 4.2.1.113). Catalysed by o-succinylbenzoate synthase: C1I64_12465.
(5) 2-Succinylbenzoate <=> 2-Succinylbenzoyl-CoA. ATP + 2-Succinylbenzoate + CoA <=> AMP + Diphosphate + 2-Succinylbenzoyl-CoA (R04030, EC 6.2.1.26). Catalysed by o-succinylbenzoate---CoA ligase: C1I64_12435.
(6) 2-Succinylbenzoyl-CoA <=> 1,4-Dihydroxy-2-naphthoyl-CoA. 2-Succinylbenzoyl-CoA <=> 1,4-Dihydroxy-2-naphthoyl-CoA + H2O (R07263, EC 4.1.3.36). Catalysed by naphthoate synthase: C1I64_12440.
(7) 1,4-Dihydroxy-2-naphthoyl-CoA <=> 1,4-Dihydroxy-2-naphthoate. Reaction R07262. No gene is listed for this step.
(8) 1,4-Dihydroxy-2-naphthoate + all-trans-Polyprenyl diphosphate <=> Demethylmenaquinol. all-trans-Polyprenyl diphosphate + 1,4-Dihydroxy-2-naphthoate <=> Demethylmenaquinol + Diphosphate + CO2 (R10757, EC 2.5.1.74). Catalysed by 1,4-dihydroxy-2-naphthoate polyprenyltransferase: C1I64_12430.
(9) Demethylmenaquinol <=> Menaquinol. Demethylmenaquinol + S-Adenosyl-L-methionine <=> Menaquinol + S-Adenosyl-L-homocysteine (R09736, EC 2.1.1.163). Catalysed by demethylmenaquinone methyltransferase / 2-methoxy-6-polyprenyl-1,4-benzoquinol methylase: C1I64_12405.

## Reaction sequence 47 (genes listed for only part of it)
(1) Phosphoenolpyruvate + D-Erythrose 4-phosphate <=> 2-Dehydro-3-deoxy-D-arabino-heptonate 7-phosphate. Phosphoenolpyruvate + D-Erythrose 4-phosphate + H2O <=> 2-Dehydro-3-deoxy-D-arabino-heptonate 7-phosphate + Orthophosphate (R01826, EC 2.5.1.54). Catalysed by 3-deoxy-7-phosphoheptulonate synthase: C1I64_08950.
(2) 2-Dehydro-3-deoxy-D-arabino-heptonate 7-phosphate <=> 3-Dehydroquinate. 2-Dehydro-3-deoxy-D-arabino-heptonate 7-phosphate <=> 3-Dehydroquinate + Orthophosphate (R03083, EC 4.2.3.4). Catalysed by 3-dehydroquinate synthase: C1I64_08420.
(3) 3-Dehydroquinate <=> 3-Dehydroshikimate. 3-Dehydroquinate <=> 3-Dehydroshikimate + H2O (R03084, EC 4.2.1.10). Catalysed by 3-dehydroquinate dehydratase II: aroQ (C1I64_02005).
(4) 3-Dehydroshikimate <=> Shikimate. Reaction R02413. No gene is listed for this step.
(5) Shikimate <=> Shikimate 3-phosphate. ATP + Shikimate <=> ADP + Shikimate 3-phosphate (R02412, EC 2.7.1.71). Catalysed by shikimate kinase: C1I64_08425.
(6) Shikimate 3-phosphate <=> 5-O-(1-Carboxyvinyl)-3-phosphoshikimate. Phosphoenolpyruvate + Shikimate 3-phosphate <=> Orthophosphate + 5-O-(1-Carboxyvinyl)-3-phosphoshikimate (R03460, EC 2.5.1.19). Catalysed by 3-phosphoshikimate 1-carboxyvinyltransferase: aroA (C1I64_02640).
(7) 5-O-(1-Carboxyvinyl)-3-phosphoshikimate <=> Chorismate. 5-O-(1-Carboxyvinyl)-3-phosphoshikimate <=> Chorismate + Orthophosphate (R01714, EC 4.2.3.5). Catalysed by chorismate synthase: C1I64_08430.

## Reaction sequence 48
(1) L-Glutamine <=> Carbamoyl phosphate. Reaction R00575 (carB, C1I64_08380), as in step 2 of reaction sequence 17.
(2) Carbamoyl phosphate <=> N-Carbamoyl-L-aspartate. Carbamoyl phosphate + L-Aspartate <=> Orthophosphate + N-Carbamoyl-L-aspartate (R01397, EC 2.1.3.2). Catalysed by aspartate carbamoyltransferase catalytic subunit: C1I64_08395.
(3) N-Carbamoyl-L-aspartate <=> (S)-Dihydroorotate. (S)-Dihydroorotate + H2O <=> N-Carbamoyl-L-aspartate (R01993, EC 3.5.2.3). Catalysed by dihydroorotase: C1I64_08390.
(4) (S)-Dihydroorotate <=> Orotate. (S)-Dihydroorotate + Quinone <=> Orotate + Hydroquinone (R01868, EC 1.3.5.2). Catalysed by dihydroorotate dehydrogenase: C1I64_08815.
(5) Orotate + 5-Phospho-alpha-D-ribose 1-diphosphate <=> Orotidine 5'-phosphate. Orotidine 5'-phosphate + Diphosphate <=> Orotate + 5-Phospho-alpha-D-ribose 1-diphosphate (R01870, EC 2.4.2.10). Catalysed by orotate phosphoribosyltransferase: C1I64_15655.
(6) Orotidine 5'-phosphate <=> UMP. Orotidine 5'-phosphate <=> UMP + CO2 (R00965, EC 4.1.1.23). Catalysed by orotidine-5'-phosphate decarboxylase: pyrF (C1I64_08370).

## Reaction sequence 49 (genes listed for only part of it)
(1) L-Leucine <=> 4-Methyl-2-oxopentanoate. L-Leucine + 2-Oxoglutarate <=> 4-Methyl-2-oxopentanoate + L-Glutamate (R01090, EC 2.6.1.42). Catalysed by branched-chain amino acid aminotransferase: C1I64_10295.
(2) 4-Methyl-2-oxopentanoate + Enzyme N6-(lipoyl)lysine => [Dihydrolipoyllysine-residue (2-methylpropanoyl)transferase] S-(3-methylbutanoyl)dihydrolipoyllysine. 4-Methyl-2-oxopentanoate + Thiamin diphosphate <=> 3-Methyl-1-hydroxybutyl-ThPP + CO2 (R07601, EC 1.2.4.4). Catalysed by 2-oxoisovalerate dehydrogenase E1 component subunit alpha: C1I64_18760; 2-oxoisovalerate dehydrogenase E1 component subunit beta: C1I64_18765. Then: 3-Methyl-1-hydroxybutyl-ThPP + Enzyme N6-(lipoyl)lysine <=> [Dihydrolipoyllysine-residue (2-methylpropanoyl)transferase] S-(3-methylbutanoyl)dihydrolipoyllysine + Thiamin diphosphate (R07602, EC 1.2.4.4). Catalysed by 2-oxoisovalerate dehydrogenase E1 component subunit alpha: C1I64_18760; 2-oxoisovalerate dehydrogenase E1 component subunit beta: C1I64_18765.
(3) [Dihydrolipoyllysine-residue (2-methylpropanoyl)transferase] S-(3-methylbutanoyl)dihydrolipoyllysine <=> 3-Methylbutanoyl-CoA + Enzyme N6-(dihydrolipoyl)lysine. 3-Methylbutanoyl-CoA + Enzyme N6-(dihydrolipoyl)lysine <=> CoA + [Dihydrolipoyllysine-residue (2-methylpropanoyl)transferase] S-(3-methylbutanoyl)dihydrolipoyllysine (R04097, EC 2.3.1.168). Catalysed by 2-oxoisovalerate dehydrogenase E2 component (dihydrolipoyl transacylase): C1I64_18770.
(4) Enzyme N6-(dihydrolipoyl)lysine <=> Enzyme N6-(lipoyl)lysine. Reaction R07618 (lpdA), as in step 6 of reaction sequence 1.
(5) From the product of step 3: 3-Methylbutanoyl-CoA <=> 3-Methylcrotonyl-CoA. Reaction R04095. No gene is listed for this step.
(6) 3-Methylcrotonyl-CoA <=> 3-Methylglutaconyl-CoA. Reaction R04138. No gene is listed for this step.
(7) 3-Methylglutaconyl-CoA <=> (S)-3-Hydroxy-3-methylglutaryl-CoA. Reaction R02085. No gene is listed for this step.
(8) (S)-3-Hydroxy-3-methylglutaryl-CoA <=> Acetoacetate. (S)-3-Hydroxy-3-methylglutaryl-CoA <=> Acetyl-CoA + Acetoacetate (R01360, EC 4.1.3.4). Catalysed by hydroxymethylglutaryl-CoA lyase: C1I64_13290, C1I64_16850.

## Reaction sequence 50
(1) 5-Amino-6-(1-D-ribitylamino)uracil <=> 5-Amino-5-(4-hydroxybenzyl)-6-(D-ribitylimino)-5,6-dihydrouracil. 5-Amino-6-(1-D-ribitylamino)uracil + L-Tyrosine + S-Adenosyl-L-methionine <=> 5-Amino-5-(4-hydroxybenzyl)-6-(D-ribitylimino)-5,6-dihydrouracil + Iminoglycine + L-Methionine + 5'-Deoxyadenosine (R12161, EC 2.5.1.147). Catalysed by FO synthase: cofG (C1I64_01800).
(2) 5-Amino-5-(4-hydroxybenzyl)-6-(D-ribitylimino)-5,6-dihydrouracil <=> 7,8-Didemethyl-8-hydroxy-5-deazariboflavin. 5-Amino-5-(4-hydroxybenzyl)-6-(D-ribitylimino)-5,6-dihydrouracil + S-Adenosyl-L-methionine <=> 7,8-Didemethyl-8-hydroxy-5-deazariboflavin + Ammonia + L-Methionine + 5'-Deoxyadenosine (R12162, EC 4.3.1.32). Catalysed by FO synthase: cofG.
(3) New starting compound: (2S)-2-Phospholactate <=> (2S)-Lactyl-2-diphospho-5'-guanosine. (2S)-2-Phospholactate + GTP <=> (2S)-Lactyl-2-diphospho-5'-guanosine + Diphosphate (R09397, EC 2.7.7.68). Catalysed by 2-phospho-L-lactate/phosphoenolpyruvate guanylyltransferase: cofC (C1I64_03775).
(4) (2S)-Lactyl-2-diphospho-5'-guanosine + 7,8-Didemethyl-8-hydroxy-5-deazariboflavin <=> Coenzyme F420-0. 7,8-Didemethyl-8-hydroxy-5-deazariboflavin + (2S)-Lactyl-2-diphospho-5'-guanosine <=> Coenzyme F420-0 + GMP (R09398, EC 2.7.8.28). Catalysed by LPPG:FO 2-phospho-L-lactate transferase: C1I64_04310.
(5) Coenzyme F420-0 <=> Coenzyme F420-1. Coenzyme F420-0 + GTP + L-Glutamate <=> Coenzyme F420-1 + GDP + Orthophosphate (R09399, EC 6.3.2.31). Catalysed by coenzyme F420-0:L-glutamate ligase / coenzyme F420-1:gamma-L-glutamate ligase: cofE (C1I64_03770).
(6) Coenzyme F420-1 <=> Coenzyme F420. Coenzyme F420-1 + GTP + L-Glutamate <=> Coenzyme F420 + GDP + Orthophosphate (R09400, EC 6.3.2.34). Catalysed by coenzyme F420-0:L-glutamate ligase / coenzyme F420-1:gamma-L-glutamate ligase: cofE.

## Reaction sequence 51 (genes listed for only part of it)
(1) D-Glucose 1-phosphate <=> UDP-glucose. Reaction R00289 (galU), as in step 3 of reaction sequence 25.
(2) UDP-glucose <=> UDP-glucuronate. UDP-glucose + H2O + 2 NAD+ <=> UDP-glucuronate + 2 NADH + 2 H+ (R00286, EC 1.1.1.22). Catalysed by UDPglucose 6-dehydrogenase: C1I64_11430.
(3) UDP-glucuronate <=> beta-D-Glucuronoside. Reaction R01383. No gene is listed for this step.
(4) beta-D-Glucuronoside <=> D-Glucuronate. H2O + beta-D-Glucuronoside <=> D-Glucuronate + Alcohol (R01478, EC 3.2.1.31). Catalysed by beta-glucuronidase: C1I64_06395.
(5) D-Glucuronate <=> L-Gulonate. L-Gulonate + NADP+ <=> D-Glucuronate + NADPH + H+ (R01481, EC 1.1.1.2). Catalysed by alcohol dehydrogenase (NADP+): C1I64_14640.
(6) L-Gulonate <=> L-Gulono-1,4-lactone. L-Gulono-1,4-lactone + H2O <=> L-Gulonate (R02933, EC 3.1.1.17). Catalysed by gluconolactonase: C1I64_06765.
(7) L-Gulono-1,4-lactone => Ascorbate. Reaction R03184 then R00647 or R10053. No gene is listed for this step.

## Reaction sequence 52 (genes listed for only part of it)
(1) Xanthine <=> Urate. Reaction R02103 (C1I64_06000, C1I64_06005, C1I64_06010), as in step 7 of reaction sequence 16.
(2) Urate <=> 5-Hydroxyisourate. Urate + Oxygen + H2O <=> 5-Hydroxyisourate + Hydrogen peroxide (R02106, EC 1.7.3.3). Catalysed by urate oxidase: pucL (C1I64_04450).
(3) 5-Hydroxyisourate <=> 5-Hydroxy-2-oxo-4-ureido-2,5-dihydro-1H-imidazole-5-carboxylate. 5-Hydroxyisourate + H2O <=> 5-Hydroxy-2-oxo-4-ureido-2,5-dihydro-1H-imidazole-5-carboxylate (R06601, EC 3.5.2.17). Catalysed by 5-hydroxyisourate hydrolase: uraH (C1I64_04425).
(4) 5-Hydroxy-2-oxo-4-ureido-2,5-dihydro-1H-imidazole-5-carboxylate <=> (S)-Allantoin. 5-Hydroxy-2-oxo-4-ureido-2,5-dihydro-1H-imidazole-5-carboxylate <=> (S)-Allantoin + CO2 (R06604, EC 4.1.1.97). Catalysed by 2-oxo-4-hydroxy-4-carboxy-5-ureidoimidazoline decarboxylase: uraD (C1I64_04420).
(5) (S)-Allantoin <=> Allantoate. (S)-Allantoin + H2O <=> Allantoate (R02425, EC 3.5.2.5). Catalysed by allantoinase: allB (C1I64_04455), C1I64_15430.
(6) Allantoate <=> Urea. Reaction R02422. No gene is listed for this step.

## Reaction sequence 53 (genes listed for only part of it)
(1) D-Glucose 1-phosphate <=> ADP-glucose. Reaction R00948 (C1I64_07975), as in step 3 of reaction sequence 30.
(2) ADP-glucose <=> Amylose. Reaction R02421. No gene is listed for this step.
(3) Amylose <=> Starch. Reaction R02110 (C1I64_05065), as in step 5 of reaction sequence 30.
(4) Starch <=> Maltodextrin. Starch + n H2O <=> (n+1) Maltodextrin (R11261, EC 3.2.1.68). Catalysed by isoamylase: glgX (C1I64_07895), glgX (C1I64_19250).
(5) Maltodextrin <=> 1-alpha-D-[(1->4)-alpha-D-Glucosyl](n-1)-alpha-D-glucopyranoside (R01824, EC 5.4.99.15). Catalysed by (1->4)-alpha-D-glucan 1-alpha-D-glucosylmutase: treY (C1I64_07890).
(6) 1-alpha-D-[(1->4)-alpha-D-Glucosyl](n-1)-alpha-D-glucopyranoside <=> alpha,alpha-Trehalose. 1-alpha-D-[(1->4)-alpha-D-Glucosyl](n-1)-alpha-D-glucopyranoside + H2O <=> alpha,alpha-Trehalose + Maltodextrin (R11256, EC 3.2.1.141). Catalysed by maltooligosyltrehalose trehalohydrolase: treZ (C1I64_07885).

## Reaction sequence 54 (genes listed for only part of it)
(1) L-Tryptophan <=> L-Formylkynurenine. Reaction R00678. No gene is listed for this step.
(2) L-Formylkynurenine <=> L-Kynurenine. L-Formylkynurenine + H2O <=> Formate + L-Kynurenine (R01959, EC 3.5.1.9). Catalysed by arylformamidase: C1I64_17410.
(3) L-Kynurenine <=> 3-Hydroxy-L-kynurenine. Reaction R01960. No gene is listed for this step.
(4) 3-Hydroxy-L-kynurenine <=> 3-Hydroxyanthranilate. 3-Hydroxy-L-kynurenine + H2O <=> 3-Hydroxyanthranilate + L-Alanine (R02668, EC 3.7.1.3). Catalysed by kynureninase: C1I64_18330.
(5) 3-Hydroxyanthranilate <=> 2-Amino-3-carboxymuconate semialdehyde. Reaction R02665. No gene is listed for this step.
(6) 2-Amino-3-carboxymuconate semialdehyde <=> Quinolinate. Quinolinate + H2O <=> 2-Amino-3-carboxymuconate semialdehyde (R04293). Non-enzymatic.
(7) Quinolinate <=> Nicotinate D-ribonucleotide. Reaction R03348 (C1I64_02985), as in step 3 of reaction sequence 21.
(8) Nicotinate D-ribonucleotide <=> Deamino-NAD+. Reaction R03005 (C1I64_05500), as in step 4 of reaction sequence 21.
(9) Deamino-NAD+ <=> NAD+. Reaction R00189 (C1I64_15795), as in step 5 of reaction sequence 21.

## Reaction sequence 55 (genes listed for only part of it)
(1) Chorismate <=> Anthranilate. Reaction R00985 or R00986. No gene is listed for this step.
(2) Anthranilate <=> N-(5-Phospho-D-ribosyl)anthranilate. N-(5-Phospho-D-ribosyl)anthranilate + Diphosphate <=> Anthranilate + 5-Phospho-alpha-D-ribose 1-diphosphate (R01073, EC 2.4.2.18). Catalysed by anthranilate phosphoribosyltransferase: trpD (C1I64_08760).
(3) N-(5-Phospho-D-ribosyl)anthranilate <=> 1-(2-Carboxyphenylamino)-1-deoxy-D-ribulose 5-phosphate (R03509, EC 5.3.1.24). Catalysed by phosphoribosyl isomerase A: C1I64_09690.
(4) 1-(2-Carboxyphenylamino)-1-deoxy-D-ribulose 5-phosphate <=> Indoleglycerol phosphate. 1-(2-Carboxyphenylamino)-1-deoxy-D-ribulose 5-phosphate <=> Indoleglycerol phosphate + CO2 + H2O (R03508, EC 4.1.1.48). Catalysed by indole-3-glycerol phosphate synthase: C1I64_08295.
(5) Indoleglycerol phosphate <=> L-Tryptophan. L-Serine + Indoleglycerol phosphate <=> L-Tryptophan + D-Glyceraldehyde 3-phosphate + H2O (R02722, EC 4.2.1.20). Catalysed by tryptophan synthase alpha chain: C1I64_08285; tryptophan synthase beta chain: trpB (C1I64_08290).

## Reaction sequence 56 (genes listed for only part of it)
(1) Uracil <=> 5,6-Dihydrouracil. Reaction R00978 or R00977. No gene is listed for this step.
(2) 5,6-Dihydrouracil <=> 3-Ureidopropionate. 5,6-Dihydrouracil + H2O <=> 3-Ureidopropionate (R02269, EC 3.5.2.2). Catalysed by dihydropyrimidinase: hydA (C1I64_04320).
(3) 3-Ureidopropionate <=> beta-Alanine. 3-Ureidopropionate + H2O <=> beta-Alanine + CO2 + Ammonia (R00905, EC 3.5.1.6). Catalysed by beta-ureidopropionase: C1I64_04315; beta-ureidopropionase / N-carbamoyl-L-amino-acid hydrolase: C1I64_15420.
(4) New starting compound: Thymine <=> (R)-5,6-Dihydrothymine. Reaction R01415 or R11026. No gene is listed for this step.
(5) (R)-5,6-Dihydrothymine <=> (R)-3-Ureidoisobutyrate. (R)-5,6-Dihydrothymine + H2O <=> (R)-3-Ureidoisobutyrate (R03055, EC 3.5.2.2). Catalysed by dihydropyrimidinase: hydA.
(6) (R)-3-Ureidoisobutyrate <=> (R)-3-Amino-2-methylpropanoate. (R)-3-Ureidoisobutyrate + H2O <=> (R)-3-Amino-2-methylpropanoate + CO2 + Ammonia (R04666, EC 3.5.1.6). Catalysed by beta-ureidopropionase: C1I64_04315; beta-ureidopropionase / N-carbamoyl-L-amino-acid hydrolase: C1I64_15420.

## Reaction sequence 57 (genes listed for only part of it)
(1) Sedoheptulose 7-phosphate <=> D-glycero-beta-D-manno-Heptose 7-phosphate (R05645, EC 5.3.1.28). Catalysed by D-sedoheptulose 7-phosphate isomerase: C1I64_10195.
(2) D-glycero-beta-D-manno-Heptose 7-phosphate <=> D-glycero-beta-D-manno-Heptose 1,7-bisphosphate. ATP + D-glycero-beta-D-manno-Heptose 7-phosphate <=> ADP + D-glycero-beta-D-manno-Heptose 1,7-bisphosphate (R05646, EC 2.7.1.167). Catalysed by D-beta-D-heptose 7-phosphate kinase / D-beta-D-heptose 1-phosphate adenosyltransferase: C1I64_10200, rfaE2 (C1I64_10265).
(3) D-glycero-beta-D-manno-Heptose 1,7-bisphosphate <=> D-glycero-beta-D-manno-Heptose 1-phosphate. D-glycero-beta-D-manno-Heptose 1,7-bisphosphate + H2O <=> D-glycero-beta-D-manno-Heptose 1-phosphate + Orthophosphate (R05647, EC 3.1.3.82). Catalysed by D-glycero-D-manno-heptose 1,7-bisphosphate phosphatase: C1I64_10175.
(4) D-glycero-beta-D-manno-Heptose 1-phosphate <=> ADP-D-glycero-beta-D-manno-heptose. ATP + D-glycero-beta-D-manno-Heptose 1-phosphate <=> Diphosphate + ADP-D-glycero-beta-D-manno-heptose (R05644, EC 2.7.7.70). Catalysed by D-beta-D-heptose 7-phosphate kinase / D-beta-D-heptose 1-phosphate adenosyltransferase: C1I64_10200, rfaE2.
(5) ADP-D-glycero-beta-D-manno-heptose <=> ADP-L-glycero-beta-D-manno-heptose. Reaction R05176. No gene is listed for this step.

## Reaction sequence 58 (genes listed for only part of it)
(1) L-Valine <=> 3-Methyl-2-oxobutanoic acid. Reaction R01214 (C1I64_10295), as in step 5 of reaction sequence 3.
(2) 3-Methyl-2-oxobutanoic acid <=> 2-Dehydropantoate. 5,10-Methylenetetrahydrofolate + 3-Methyl-2-oxobutanoic acid + H2O <=> Tetrahydrofolate + 2-Dehydropantoate (R01226, EC 2.1.2.11). Catalysed by 3-methyl-2-oxobutanoate hydroxymethyltransferase: panB (C1I64_05550).
(3) 2-Dehydropantoate <=> (R)-Pantoate. (R)-Pantoate + NADP+ <=> 2-Dehydropantoate + NADPH + H+ (R02472, EC 1.1.1.169). Catalysed by 2-dehydropantoate 2-reductase: C1I64_03525, C1I64_07395, C1I64_09210.
(4) New starting compound: L-Aspartate <=> beta-Alanine. Reaction R00489. No gene is listed for this step.
(5) (R)-Pantoate + beta-Alanine <=> Pantothenate. ATP + (R)-Pantoate + beta-Alanine <=> AMP + Diphosphate + Pantothenate (R02473, EC 6.3.2.1). Catalysed by pantoate--beta-alanine ligase: C1I64_13600.

## Reaction sequence 59 (genes listed for only part of it)
(1) Acetyl-CoA <=> Malonyl-CoA. ATP + Acetyl-CoA + HCO3- <=> ADP + Orthophosphate + Malonyl-CoA (R00742, EC 6.4.1.2). Catalysed by acetyl-CoA/propionyl-CoA/long-chain acyl-CoA carboxylase, biotin carboxylase, biotin carboxyl carrier protein: C1I64_02270.
(2) Malonyl-CoA <=> Malonyl-[acyl-carrier protein]. Malonyl-CoA + Acyl-carrier protein <=> CoA + Malonyl-[acyl-carrier protein] (R01626, EC 2.3.1.39). Catalysed by [acyl-carrier-protein] S-malonyltransferase: C1I64_04255.
(3) From the substrate of step 1: Acetyl-CoA <=> Acetyl-[acyl-carrier protein]. Reaction R01624. No gene is listed for this step.
(4) Acetyl-[acyl-carrier protein] + Malonyl-[acyl-carrier protein] <=> Acetoacetyl-[acp]. Acetyl-[acyl-carrier protein] + Malonyl-[acyl-carrier protein] <=> Acetoacetyl-[acp] + CO2 + Acyl-carrier protein (R04355, EC 2.3.1.179). Catalysed by 3-oxoacyl-[acyl-carrier-protein] synthase II: C1I64_04240.
- Alternative to steps 3-4: Acetyl-CoA + Malonyl-[acyl-carrier protein] <=> Acetoacetyl-[acp]. Acetyl-CoA + Malonyl-[acyl-carrier protein] <=> Acetoacetyl-[acp] + CoA + CO2 (R10707, EC 2.3.1.180). Catalysed by 3-oxoacyl-[acyl-carrier-protein] synthase III: C1I64_04250, C1I64_17675.

## Reaction sequence 60 (genes listed for only part of it)
(1) GTP <=> (8S)-3',8-Cyclo-7,8-dihydroguanosine 5'-triphosphate. GTP + S-Adenosyl-L-methionine + Reduced acceptor <=> (8S)-3',8-Cyclo-7,8-dihydroguanosine 5'-triphosphate + 5'-Deoxyadenosine + L-Methionine + Acceptor (R09394, EC 4.1.99.22). Catalysed by GTP 3',8-cyclase: C1I64_04510.
(2) (8S)-3',8-Cyclo-7,8-dihydroguanosine 5'-triphosphate <=> Precursor Z. (8S)-3',8-Cyclo-7,8-dihydroguanosine 5'-triphosphate + H2O <=> Precursor Z + Diphosphate (R11372, EC 4.6.1.17). Catalysed by cyclic pyranopterin monophosphate synthase: moaC (C1I64_04500).
(3) Precursor Z <=> Molybdopterin. Precursor Z + 2 Thiocarboxy-[sulfur-carrier protein] <=> Molybdopterin + 2 Sulfur-carrier protein (R09395, EC 2.8.1.12). Catalysed by molybdopterin synthase catalytic subunit: C1I64_04490.
(4) Molybdopterin <=> Adenylated molybdopterin. Reaction R09726. No gene is listed for this step.
(5) Adenylated molybdopterin <=> Molybdoenzyme molybdenum cofactor. Adenylated molybdopterin + Molybdate <=> Molybdoenzyme molybdenum cofactor + AMP + H2O (R09735, EC 2.10.1.1). Catalysed by molybdopterin molybdotransferase: C1I64_04505, C1I64_11510.

## Reaction sequence 61
(1) L-Ornithine <=> L-Glutamate 5-semialdehyde. L-Ornithine + 2-Oxoglutarate <=> L-Glutamate 5-semialdehyde + L-Glutamate (R00667, EC 2.6.1.13). Catalysed by ornithine--oxo-acid transaminase: rocD (C1I64_14685).
(2) L-Glutamate 5-semialdehyde <=> (S)-1-Pyrroline-5-carboxylate. L-Glutamate 5-semialdehyde <=> (S)-1-Pyrroline-5-carboxylate + H2O (R03314). Non-enzymatic.
(3) (S)-1-Pyrroline-5-carboxylate <=> L-Proline. L-Proline + NAD+ <=> (S)-1-Pyrroline-5-carboxylate + NADH + H+ (R01248, EC 1.5.1.2). Catalysed by pyrroline-5-carboxylate reductase: C1I64_12620. Alternatively: Reaction R01251 (C1I64_12620), as in step 4 of reaction sequence 36.
(4) L-Proline <=> (S)-1-Pyrroline-5-carboxylate. Reaction R01253 (C1I64_18915, C1I64_19805), as in step 1 of reaction sequence 40.

## Reaction sequence 62
(1) Chorismate <=> Prephenate (R01715, EC 5.4.99.5). Catalysed by chorismate mutase: C1I64_15490.
(2) Prephenate <=> Phenylpyruvate. Prephenate <=> Phenylpyruvate + H2O + CO2 (R01373, EC 4.2.1.51). Catalysed by prephenate dehydratase: C1I64_00505.
(3) Phenylpyruvate <=> L-Phenylalanine. L-Phenylalanine + 2-Oxoglutarate <=> Phenylpyruvate + L-Glutamate (R00694, EC 2.6.1.1, 2.6.1.9). Catalysed by aspartate aminotransferase: C1I64_12185; histidinol-phosphate aminotransferase: C1I64_09705, hisC.

## Reaction sequence 63
(1) Chorismate <=> Prephenate. Reaction R01715 (C1I64_15490), as in step 1 of reaction sequence 62.
(2) Prephenate <=> 3-(4-Hydroxyphenyl)pyruvate. Prephenate + NAD+ <=> 3-(4-Hydroxyphenyl)pyruvate + CO2 + NADH + H+ (R01728, EC 1.3.1.12). Catalysed by prephenate dehydrogenase: C1I64_09510.
(3) 3-(4-Hydroxyphenyl)pyruvate <=> L-Tyrosine. L-Tyrosine + 2-Oxoglutarate <=> 3-(4-Hydroxyphenyl)pyruvate + L-Glutamate (R00734, EC 2.6.1.1, 2.6.1.9). Catalysed by aspartate aminotransferase: C1I64_12185; histidinol-phosphate aminotransferase: C1I64_09705, hisC.

## Reaction sequence 64 (genes listed for only part of it)
(1) L-Glutamate <=> 4-Aminobutanoate. Reaction R00261. No gene is listed for this step.
(2) 4-Aminobutanoate <=> Succinate semialdehyde. 4-Aminobutanoate + 2-Oxoglutarate <=> Succinate semialdehyde + L-Glutamate (R01648, EC 2.6.1.19). Catalysed by 4-aminobutyrate aminotransferase / (S)-3-amino-2-methylpropionate transaminase / 5-aminovalerate transaminase: gabT (C1I64_03445), C1I64_03460.
(3) Succinate semialdehyde <=> Succinate. Succinate semialdehyde + NAD+ + H2O <=> Succinate + NADH + H+ (R00713, EC 1.2.1.16). Catalysed by succinate-semialdehyde dehydrogenase / glutarate-semialdehyde dehydrogenase: C1I64_11325, C1I64_19215. Alternatively: Succinate semialdehyde + NADP+ + H2O <=> Succinate + NADPH + H+ (R00714, EC 1.2.1.16, 1.2.1.79). Catalysed by succinate-semialdehyde dehydrogenase / glutarate-semialdehyde dehydrogenase: C1I64_11325, C1I64_19215.

## Reaction sequence 65 (genes listed for only part of it)
(1) L-Methionine <=> S-Adenosyl-L-methionine. Orthophosphate + Diphosphate + S-Adenosyl-L-methionine <=> ATP + L-Methionine + H2O (R00177, EC 2.5.1.6). Catalysed by S-adenosylmethionine synthetase: C1I64_08350.
(2) S-Adenosyl-L-methionine <=> S-Adenosyl-L-homocysteine. Reaction R04858. No gene is listed for this step.
(3) S-Adenosyl-L-homocysteine <=> L-Homocysteine. S-Adenosyl-L-homocysteine + H2O <=> Adenosine + L-Homocysteine (R00192, EC 3.13.2.1). Catalysed by adenosylhomocysteinase: C1I64_16470.
(4) L-Serine + L-Homocysteine <=> L-Cystathionine. L-Serine + L-Homocysteine <=> L-Cystathionine + H2O (R01290, EC 4.2.1.22). Catalysed by cystathionine beta-synthase: C1I64_11905.

## Reaction sequence 66 (genes listed for only part of it)
(1) D-Glucuronate <=> D-Fructuronate (R01482, EC 5.3.1.12). Catalysed by glucuronate isomerase: C1I64_06355.
(2) D-Fructuronate <=> D-Mannonate. D-Mannonate + NAD+ <=> D-Fructuronate + NADH + H+ (R02454, EC 1.1.1.57). Catalysed by fructuronate reductase: C1I64_06360.
(3) D-Mannonate <=> 2-Dehydro-3-deoxy-D-gluconate. D-Mannonate <=> 2-Dehydro-3-deoxy-D-gluconate + H2O (R05606, EC 4.2.1.8). Catalysed by mannonate dehydratase: C1I64_06350.
(4) 2-Dehydro-3-deoxy-D-gluconate <=> 2-Dehydro-3-deoxy-6-phospho-D-gluconate. Reaction R01541. No gene is listed for this step.
(5) 2-Dehydro-3-deoxy-6-phospho-D-gluconate <=> Pyruvate + D-Glyceraldehyde 3-phosphate. Reaction R05605. No gene is listed for this step.

## Reaction sequence 67 (genes listed for only part of it)
(1) Tetrahydrofolate <=> 5,10-Methylenetetrahydrofolate. 5,10-Methylenetetrahydrofolate + Glycine + H2O <=> Tetrahydrofolate + L-Serine (R00945, EC 2.1.2.1). Catalysed by glycine hydroxymethyltransferase: C1I64_01290.
(2) 5,10-Methylenetetrahydrofolate <=> 5,10-Methenyltetrahydrofolate. 5,10-Methylenetetrahydrofolate + NADP+ <=> 5,10-Methenyltetrahydrofolate + NADPH (R01220, EC 1.5.1.5). Catalysed by methylenetetrahydrofolate dehydrogenase (NADP+) / methenyltetrahydrofolate cyclohydrolase: C1I64_01295.
(3) 5,10-Methenyltetrahydrofolate <=> 10-Formyltetrahydrofolate. 5,10-Methenyltetrahydrofolate + H2O <=> 10-Formyltetrahydrofolate + H+ (R01655, EC 3.5.4.9). Catalysed by methylenetetrahydrofolate dehydrogenase (NADP+) / methenyltetrahydrofolate cyclohydrolase: C1I64_01295.
(4) 10-Formyltetrahydrofolate <=> Tetrahydrofolate. Reaction R00943. No gene is listed for this step.

## Reaction sequence 68 (genes listed for only part of it)
(1) Pyruvate <=> (R)-2-Methylmalate. Reaction R07399. No gene is listed for this step.
(2) (R)-2-Methylmalate <=> 2-Methylmaleate. (R)-2-Methylmalate <=> 2-Methylmaleate + H2O (R03896, EC 4.2.1.35). Catalysed by 3-isopropylmalate/(R)-2-methylmalate dehydratase large subunit: leuC; 3-isopropylmalate/(R)-2-methylmalate dehydratase small subunit: leuD.
(3) 2-Methylmaleate <=> D-erythro-3-Methylmalate. 2-Methylmaleate + H2O <=> D-erythro-3-Methylmalate (R03898, EC 4.2.1.35). Catalysed by 3-isopropylmalate/(R)-2-methylmalate dehydratase large subunit: leuC; 3-isopropylmalate/(R)-2-methylmalate dehydratase small subunit: leuD.
(4) D-erythro-3-Methylmalate <=> 2-Oxobutanoate. 2-Oxobutanoate + CO2 + NADH + H+ <=> D-erythro-3-Methylmalate + NAD+ (R00994, EC 1.1.1.85). Catalysed by 3-isopropylmalate dehydrogenase: C1I64_10300.

## Reaction sequence 69 (genes listed for only part of it)
(1) L-Methionine <=> S-Adenosyl-L-methionine. Reaction R00177 (C1I64_08350), as in step 1 of reaction sequence 65.
(2) S-Adenosyl-L-methionine <=> S-Adenosyl-L-homocysteine. Reaction R10404. No gene is listed for this step.
(3) S-Adenosyl-L-homocysteine <=> S-Ribosyl-L-homocysteine. S-Adenosyl-L-homocysteine + H2O <=> S-Ribosyl-L-homocysteine + Adenine (R00194, EC 3.2.2.9). Catalysed by adenosylhomocysteine nucleosidase: mtnN (C1I64_16075).
(4) S-Ribosyl-L-homocysteine <=> L-Homocysteine. S-Ribosyl-L-homocysteine <=> (S)-4,5-Dihydroxypentane-2,3-dione + L-Homocysteine (R01291, EC 4.4.1.21). Catalysed by S-ribosylhomocysteine lyase: C1I64_16080.
(5) L-Homocysteine <=> L-Cystathionine. Reaction R10305. No gene is listed for this step.
(6) L-Cystathionine <=> L-Cysteine. Reaction R01001. No gene is listed for this step.

## Reaction sequence 70 (genes listed for only part of it)
(1) Betaine <=> N,N-Dimethylglycine. Reaction R13016. No gene is listed for this step.
(2) N,N-Dimethylglycine <=> Sarcosine. Reaction R01564 or R01565 or R13028. No gene is listed for this step.
(3) Sarcosine <=> Glycine. Sarcosine + H2O + Oxygen <=> Glycine + Formaldehyde + Hydrogen peroxide (R00610, EC 1.5.3.1). Catalysed by sarcosine oxidase: C1I64_13195.
(4) Glycine <=> L-Serine. Reaction R00945 (C1I64_01290), as in step 1 of reaction sequence 67.
(5) L-Serine <=> Pyruvate. L-Serine <=> Pyruvate + Ammonia (R00220, EC 4.3.1.17, 4.3.1.19). Catalysed by L-serine dehydratase: C1I64_11065; threonine dehydratase: C1I64_02810.

## Reaction sequence 71 (genes listed for only part of it)
(1) Glycine + NAD+ <=> ADP-5-ethyl-4-methylthiazole-2-carboxylate. Reaction R12026. No gene is listed for this step.
(2) ADP-5-ethyl-4-methylthiazole-2-carboxylate <=> 2-(2-Carboxy-4-methylthiazol-5-yl)ethyl phosphate. Reaction R10711. No gene is listed for this step.
(3) New starting compound: Aminoimidazole ribotide <=> 4-Amino-2-methyl-5-(phosphooxymethyl)pyrimidine. Reaction R03472. No gene is listed for this step.
(4) 4-Amino-2-methyl-5-(phosphooxymethyl)pyrimidine <=> 4-Amino-5-hydroxymethyl-2-methylpyrimidine diphosphate. Reaction R04509 (thiD), as in step 3 of reaction sequence 33.
(5) 4-Amino-5-hydroxymethyl-2-methylpyrimidine diphosphate + 2-(2-Carboxy-4-methylthiazol-5-yl)ethyl phosphate <=> Thiamin monophosphate. 4-Amino-5-hydroxymethyl-2-methylpyrimidine diphosphate + 2-(2-Carboxy-4-methylthiazol-5-yl)ethyl phosphate <=> Thiamin monophosphate + Diphosphate + CO2 (R10712, EC 2.5.1.3). Catalysed by thiamine-phosphate pyrophosphorylase: thiE.
(6) Thiamin monophosphate <=> Thiamin diphosphate. ATP + Thiamin monophosphate <=> ADP + Thiamin diphosphate (R00617, EC 2.7.4.16). Catalysed by thiamine-monophosphate kinase: thiL (C1I64_03735).

## Reaction sequence 72 (genes listed for only part of it)
(1) Triacylglycerol <=> 1,2-Diacyl-sn-glycerol. Triacylglycerol + H2O <=> 1,2-Diacyl-sn-glycerol + Fatty acid (R02250, EC 3.1.1.3). Catalysed by triacylglycerol lipase: C1I64_00680, C1I64_15545.
(2) 1,2-Diacyl-sn-glycerol <=> 1-Acylglycerol. 1,2-Diacyl-sn-glycerol + H2O <=> 1-Acylglycerol + Fatty acid (R02687, EC 3.1.1.3). Catalysed by triacylglycerol lipase: C1I64_00680, C1I64_15545.
(3) 1-Acylglycerol <=> Glycerol. Reaction R01351. No gene is listed for this step.

## Reaction sequence 73
(1) Nitrate <=> Nitrite. Nitrite + Acceptor + H2O <=> Nitrate + Reduced acceptor (R00798, EC 1.7.99.-). Catalysed by assimilatory nitrate reductase electron transfer subunit: C1I64_11890; assimilatory nitrate reductase catalytic subunit: C1I64_11885.
(2) Nitrite <=> Ammonia. Ammonia + 3 NAD+ + 2 H2O <=> Nitrite + 3 NADH + 3 H+ (R00787, EC 1.7.1.15). Catalysed by nitrite reductase (NADH) large subunit: C1I64_11870.

## Reaction sequence 74
(1) Starch <=> D-Glucose 1-phosphate. Starch + Orthophosphate <=> Amylose + D-Glucose 1-phosphate (R02111, EC 2.4.1.1). Catalysed by glycogen phosphorylase: C1I64_05075; glycogen debranching enzyme: glgX (C1I64_05085).
(2) D-Glucose 1-phosphate <=> D-Glucose 6-phosphate (R08639, EC 5.4.2.2). Catalysed by phosphoglucomutase: C1I64_00500.

## Reaction sequence 75 (genes listed for only part of it)
(1) Sedoheptulose 7-phosphate <=> D-glycero-alpha-D-manno-Heptose 7-phosphate (R09769, EC 5.3.1.28). Catalysed by D-sedoheptulose 7-phosphate isomerase: C1I64_10195.
(2) D-glycero-alpha-D-manno-Heptose 7-phosphate <=> D-glycero-alpha-D-manno-Heptose 1,7-bisphosphate. Reaction R09770. No gene is listed for this step.
(3) D-glycero-alpha-D-manno-Heptose 1,7-bisphosphate <=> D-glycero-alpha-D-manno-Heptose 1-phosphate. D-glycero-alpha-D-manno-Heptose 1,7-bisphosphate + H2O <=> D-glycero-alpha-D-manno-Heptose 1-phosphate + Orthophosphate (R09771, EC 3.1.3.83). Catalysed by D-glycero-D-manno-heptose 1,7-bisphosphate phosphatase: C1I64_10175.
(4) D-glycero-alpha-D-manno-Heptose 1-phosphate <=> GDP-D-glycero-alpha-D-manno-heptose. Reaction R09772. No gene is listed for this step.

## Further reactions
- Acetoacetyl-[acp] <=> (3R)-3-Hydroxybutanoyl-[acyl-carrier protein]. (3R)-3-Hydroxybutanoyl-[acyl-carrier protein] + NADP+ <=> Acetoacetyl-[acp] + NADPH + H+ (R04533, EC 1.1.1.100). Catalysed by 3-oxoacyl-[acyl-carrier protein] reductase: C1I64_06550, C1I64_07365, C1I64_16020, C1I64_19005.
- Butyryl-[acp] + Malonyl-[acyl-carrier protein] <=> 3-Oxohexanoyl-[acp]. Butyryl-[acp] + Malonyl-[acyl-carrier protein] <=> 3-Oxohexanoyl-[acp] + CO2 + Acyl-carrier protein (R04952, EC 2.3.1.179). Catalysed by 3-oxoacyl-[acyl-carrier-protein] synthase II: C1I64_04240.
- 3-Oxohexanoyl-[acp] <=> (3R)-3-Hydroxyhexanoyl-[acyl-carrier protein]. (3R)-3-Hydroxyhexanoyl-[acyl-carrier protein] + NADP+ <=> 3-Oxohexanoyl-[acp] + NADPH + H+ (R04953, EC 1.1.1.100). Catalysed by 3-oxoacyl-[acyl-carrier protein] reductase: C1I64_06550, C1I64_07365, C1I64_16020, C1I64_19005.
- Hexanoyl-[acp] + Malonyl-[acyl-carrier protein] <=> 3-Oxooctanoyl-[acp]. Hexanoyl-[acp] + Malonyl-[acyl-carrier protein] <=> 3-Oxooctanoyl-[acp] + CO2 + Acyl-carrier protein (R04957, EC 2.3.1.179). Catalysed by 3-oxoacyl-[acyl-carrier-protein] synthase II: C1I64_04240.
- 3-Oxooctanoyl-[acp] <=> (3R)-3-Hydroxyoctanoyl-[acyl-carrier protein]. (3R)-3-Hydroxyoctanoyl-[acyl-carrier protein] + NADP+ <=> 3-Oxooctanoyl-[acp] + NADPH + H+ (R04536, EC 1.1.1.100). Catalysed by 3-oxoacyl-[acyl-carrier protein] reductase: C1I64_06550, C1I64_07365, C1I64_16020, C1I64_19005.
- Octanoyl-[acp] + Malonyl-[acyl-carrier protein] <=> 3-Oxodecanoyl-[acp]. Octanoyl-[acp] + Malonyl-[acyl-carrier protein] <=> 3-Oxodecanoyl-[acp] + CO2 + Acyl-carrier protein (R04960, EC 2.3.1.179). Catalysed by 3-oxoacyl-[acyl-carrier-protein] synthase II: C1I64_04240.
- 3-Oxodecanoyl-[acp] <=> (3R)-3-Hydroxydecanoyl-[acyl-carrier protein]. (3R)-3-Hydroxydecanoyl-[acyl-carrier protein] + NADP+ <=> 3-Oxodecanoyl-[acp] + NADPH (R04534, EC 1.1.1.100). Catalysed by 3-oxoacyl-[acyl-carrier protein] reductase: C1I64_06550, C1I64_07365, C1I64_16020, C1I64_19005.

The pathway described above: Metabolic pathways - Rathayibacter festucae
KEGG pathway rfs01100
